Valine, leucine and isoleucine biosynthesis in Helicobacter cinaedi ATCC BAA-847
Subsystem of Path2Models BMID000000142309, a genome-scale metabolic model of Helicobacter cinaedi ATCC BAA-847. It holds 24 reactions and 10 genes.
The model assigns no subsystems; reactions are grouped by the KEGG pathway of their KEGG reaction, so a group may be only a fragment of its pathway. Arrows are two-way because the pipeline did not curate directions.

1. R03898 (MNXR15483_i), EC 4.2.1.35
   H2O + citraconate(2-) ⇌ D-erythro-3-methylmalate(2-)  (intracellular)
   Genes: HCBAA847_2345 or HCBAA847_2346
   KEGG R03898

2. (2R,3S)-3-methylmalate:NAD+ oxidoreductase (MNXR14719_i), EC 1.1.1.85, 1.1.1.n5
   NADH(2-) + CO(2) + 2-oxobutanoate ⇌ D-erythro-3-methylmalate(2-) + NAD(+)  (intracellular)
   Genes: HCBAA847_2347
   KEGG R00994

3. 3-Isopropylmalate:NAD+ oxidoreductase (MNXR3132_i), EC 1.1.1.85
   H(+) + NADH(2-) + (2S)-2-isopropyl-3-oxosuccinate(2-) ⇌ NAD(+) + (2R,3S)-3-isopropylmalate(2-)  (intracellular)
   Genes: HCBAA847_2347
   KEGG R04426

4. 3-Isopropylmalate hydro-lyase (MNXR3133_i), EC 4.2.1.33
   (2R,3S)-3-isopropylmalate(2-) ⇌ 2-isopropylmaleate(2-) + H2O  (intracellular)
   Genes: HCBAA847_2345 or HCBAA847_2346
   KEGG R04001

5. 2-Isopropylmalate hydro-lyase (MNXR3134_i), EC 4.2.1.33
   (2S)-2-isopropylmalate(2-) ⇌ 2-isopropylmaleate(2-) + H2O  (intracellular)
   Genes: HCBAA847_2345 or HCBAA847_2346
   KEGG R03968

6. L-leucine:NAD+ oxidoreductase (deaminating) (MNXR5732_i), EC 1.4.1.9
   H(+) + NADH(2-) + NH4(+) + 4-methyl-2-oxopentanoate ⇌ L-leucine zwitterion + H2O + NAD(+)  (intracellular)
   Genes: HCBAA847_1353
   KEGG R01088

7. L-Leucine:2-oxoglutarate aminotransferase (MNXR31792_i), EC 2.6.1.42, 2.6.1.6, 2.6.1.67
   4-methyl-2-oxopentanoate + L-glutamate ⇌ L-leucine zwitterion + 2-oxoglutarate  (intracellular)
   Genes: HCBAA847_1353
   KEGG R01090

8. L-Valine:2-oxoglutarate aminotransferase (MNXR32586_i), EC 2.6.1.42, 2.6.1.6
   3-methyl-2-oxobutanoate + L-glutamate ⇌ L-valine zwitterion + 2-oxoglutarate  (intracellular)
   Genes: HCBAA847_1353
   KEGG R01214

9. L-Isoleucine:2-oxoglutarate aminotransferase (MNXR31743_i), EC 2.6.1.42, 2.6.1.67
   2-oxoglutarate + L-isoleucine zwitterion ⇌ (S)-3-methyl-2-oxovalerate + L-glutamate  (intracellular)
   Genes: HCBAA847_1353
   KEGG R02199

10. (R)-2,3-Dihydroxy-3-methylpentanoate hydro-lyase (MNXR1536_i), EC 4.2.1.9
   H2O + (S)-3-methyl-2-oxovalerate ⇌ (2R,3R)-2,3-dihydroxy-3-methylpentanoate  (intracellular)
   Genes: HCBAA847_0388
   KEGG R05070

11. (R)-2,3-Dihydroxy-3-methylpentanoate:NADP+ oxidoreductase (isomerizing) (MNXR15892_i), EC 1.1.1.86
   H(+) + (R)-3-hydroxy-3-methyl-2-oxopentanoate + NADPH ⇌ (2R,3R)-2,3-dihydroxy-3-methylpentanoate + NADP(+)  (intracellular)
   Genes: HCBAA847_2305
   KEGG R05068

12. (R)-2,3-Dihydroxy-3-methylbutanoate:NADP+ oxidoreductase (isomerizing) (MNXR15675_i), EC 1.1.1.86
   H(+) + 3-hydroxy-3-methyl-2-oxobutanoate + NADPH ⇌ NADP(+) + 2,3-dihydroxy-3-methylbutanoate  (intracellular)
   Genes: HCBAA847_2305
   KEGG R04440

13. 2,3-Dihydroxy-3-methylbutanoate hydro-lyase (MNXR1535_i), EC 4.2.1.9
   2,3-dihydroxy-3-methylbutanoate ⇌ H2O + 3-methyl-2-oxobutanoate  (intracellular)
   Genes: HCBAA847_0388
   KEGG R01209, R04441

14. acetyl-CoA:3-methyl-2-oxobutanoate C-acetyltransferase (thioester-hydrolysing, carboxymethyl-forming) (MNXR3135_i), EC 2.3.3.13, 4.1.3.12
   H2O + acetyl-CoA(4-) + 3-methyl-2-oxobutanoate ⇌ H(+) + CoA + (2S)-2-isopropylmalate(2-)  (intracellular)
   Genes: HCBAA847_2343
   KEGG R01213

15. L-Valine:pyruvate aminotransferase (MNXR5342_i), EC 2.6.1.66
   3-methyl-2-oxobutanoate + L-alanine zwitterion ⇌ L-valine zwitterion + pyruvate  (intracellular)
   Genes: HCBAA847_1353
   KEGG R01215

16. pyruvate:2-oxobutanoate acetaldehydetransferase (decarboxylating) (MNXR385_i), EC 2.2.1.6, 4.1.3.18
   H(+) + 2-oxobutanoate + pyruvate ⇌ (S)-2-hydroxy-2-ethyl-3-oxobutanoate + CO(2)  (intracellular)
   Genes: HCBAA847_1963 or HCBAA847_1964
   KEGG R08648

17. (S)-2-Aceto-2-hydroxybutanoate:NADP+ oxidoreductase (isomerizing) (MNXR15893_i), EC 1.1.1.86, 5.4.99.3
   (S)-2-hydroxy-2-ethyl-3-oxobutanoate ⇌ (R)-3-hydroxy-3-methyl-2-oxopentanoate  (intracellular)
   Genes: HCBAA847_2305
   KEGG R05069

18. pyruvate:pyruvate acetaldehydetransferase (decarboxylating) (MNXR392_i), EC 2.2.1.6, 4.1.3.18
   H(+) + 2 pyruvate ⇌ CO(2) + 2-acetyllactate  (intracellular)
   Genes: HCBAA847_1963 or HCBAA847_1964
   KEGG R00006, R00226

19. 2-Acetolactate methylmutase (MNXR6714_i), EC 1.1.1.86, 5.4.99.3
   3-hydroxy-3-methyl-2-oxobutanoate ⇌ 2-acetyllactate  (intracellular)
   Genes: HCBAA847_2305
   KEGG R03052, R05071

20. R01652 (MNXR3962_i), EC 1.1.1.85
   H(+) + (2S)-2-isopropyl-3-oxosuccinate(2-) ⇌ CO(2) + 4-methyl-2-oxopentanoate  (intracellular)
   Genes: HCBAA847_2347
   KEGG R01652

21. L-Valine:NAD+ oxidoreductase(deaminating) (MNXR14818_i), EC 1.4.1.23, 1.4.1.9
   H(+) + NADH(2-) + NH4(+) + 3-methyl-2-oxobutanoate ⇌ L-valine zwitterion + H2O + NAD(+)  (intracellular)
   Genes: HCBAA847_1353
   KEGG R01434

22. L-Isoleucine:NAD+ oxidoreductase(deaminating) (MNXR14982_i), EC 1.4.1.9
   H2O + L-isoleucine zwitterion + NAD(+) ⇌ H(+) + NADH(2-) + NH4(+) + (S)-3-methyl-2-oxovalerate  (intracellular)
   Genes: HCBAA847_1353
   KEGG R02196

23. L-threonine ammonia-lyase (2-oxobutanoate-forming) (MNXR5058_i), EC 4.3.1.19
   NH4(+) + 2-oxobutanoate ⇌ L-threonine zwitterion  (intracellular)
   Genes: HCBAA847_2058
   KEGG R00996

24. (R)-2-Methylmalate hydro-lyase (MNXR7636_i), EC 4.2.1.35
   H2O + citraconate(2-) ⇌ D-citramalate(2-)  (intracellular)
   Genes: HCBAA847_2345 or HCBAA847_2346
   KEGG R03896

Genes: HCBAA847_2058, HCBAA847_1353, HCBAA847_2345, HCBAA847_2346, HCBAA847_2347, HCBAA847_2305, HCBAA847_2343, HCBAA847_0388, HCBAA847_1963, HCBAA847_1964